One subsystem of Path2Models BMID000000142711, a genome-scale metabolic model of Lactococcus lactis subsp. cremoris A76: 9 reactions and 10 genes.
The model assigns no subsystems; reactions are grouped by the KEGG pathway of their KEGG reaction, so a group may be only a fragment of its pathway. Arrows are two-way because the pipeline did not curate directions.

1. ATP:(R)-glycerate 3-phosphotransferase, EC 2.7.1.31
   H(+) + 3-phospho-D-glycerate + ADP <=> D-glycerate + ATP  (intracellular)
   Genes: llh_8415

2. UDPglucose:1,2-diacylglycerol 3-D-glucosyltransferase, EC 2.4.1.157
   H(+) + UDP + 3-D-Glucosyl-1,2-diacylglycerol <=> UDP-D-glucose(2-) + 1,2-diacyl-sn-glycerol  (intracellular)
   Genes: llh_12415

3. ATP:1,2-diacylglycerol 3-phosphotransferase, EC 2.7.1.107
   H(+) + a 1,2-diacylglycerol-3-phosphate + ADP <=> ATP + 1,2-diacyl-sn-glycerol  (intracellular)
   Genes: llh_5950

4. 1,2-diacyl-sn-glycerol 3-phosphate phosphohydrolase, EC 3.1.3.4, 3.1.3.81
   1,2-diacyl-sn-glycerol + phosphate <=> a 1,2-diacylglycerol-3-phosphate + H2O  (intracellular)
   Genes: llh_5950

5. acyl-CoA:1-acyl-sn-glycerol-3-phosphate 2-O-acyltransferase, EC 2.3.1.51
   a 1,2-diacylglycerol-3-phosphate + CoA <=> 1-acyl-sn-glycerol 3-phosphate + acyl-CoA  (intracellular)
   Genes: llh_0715

6. acyl-CoA:sn-glycerol-3-phosphate 1-O-acyltransferase, EC 2.3.1.15
   CoA + 1-acyl-sn-glycerol 3-phosphate <=> acyl-CoA + sn-glycerol 3-phosphate(2-)  (intracellular)
   Genes: llh_0285 or llh_7675

7. ATP:glycerol 3-phosphotransferase, EC 2.7.1.30
   H(+) + sn-glycerol 3-phosphate(2-) + ADP <=> ATP + alditol  (intracellular)
   Genes: llh_7470

8. sn-glycerol-3-phosphate phosphohydrolase, EC 3.1.3.21
   H2O + sn-glycerol 3-phosphate(2-) <=> alditol + phosphate  (intracellular)
   Genes: llh_7470

9. ATP:glycerone phosphotransferase, EC 2.7.1.29
   H(+) + ADP + glycerone phosphate <=> ATP + glycerone  (intracellular)
   Genes: llh_1460 or llh_1470 or llh_1475

Genes: llh_8415, llh_12415, llh_0715, llh_0285, llh_7675, llh_1460, llh_1470, llh_1475, llh_7470, llh_5950

Subsystem: Glycerolipid metabolism